One subsystem of Path2Models BMID000000142602, a genome-scale metabolic model of Pantoea ananatis PA13: 9 reactions and 9 genes.
The model assigns no subsystems; reactions are grouped by the KEGG pathway of their KEGG reaction, so a group may be only a fragment of its pathway. Arrows are two-way because the pipeline did not curate directions.

1. (S)-3-Hydroxybutanoyl-CoA hydro-lyase, EC 4.2.1.-, 4.2.1.116, 4.2.1.17, 4.2.1.55
   H2O + crotonoyl-CoA(4-) <=> (S)-3-hydroxybutanoyl-CoA(4-)  (intracellular)
   Genes: fadJ or fadB

2. (S)-3-Hydroxybutanoyl-CoA:NAD+ oxidoreductase, EC 1.1.1.157, 1.1.1.211, 1.1.1.35
   H(+) + NADH(2-) + acetoacetyl-CoA(4-) <=> (S)-3-hydroxybutanoyl-CoA(4-) + NAD(+)  (intracellular)
   Genes: fadJ or fadB

3. 2-oxoadipate dehydrogenase complex, EC 1.2.1.52, 1.2.4.2, 1.8.1.4, 2.3.1.61
   CoA + 2-oxoadipate(2-) + NAD(+) <=> NADH(2-) + CO(2) + glutaryl-CoA(5-)  (intracellular)
   Genes: sucA

4. 3-(indol-3-yl)pyruvate carboxy-lyase [(2-indol-3-yl)acetaldehyde-forming], EC 4.1.1.43, 4.1.1.74
   H(+) + 3-(indol-3-yl)pyruvate <=> CO(2) + indole-3-acetaldehyde  (intracellular)
   Genes: PAGR_RS06610

5. Indole-3-acetaldehyde:NAD+ oxidoreductase, EC 1.2.1.3
   H2O + indole-3-acetaldehyde + NAD(+) <=> 2 H(+) + NADH(2-) + indole-3-acetate  (intracellular)
   Genes: exaC or exaC

6. 5-Hydroxyindoleacetaldehyde:NAD+ oxidoreductase, EC 1.2.1.3
   2 H(+) + NADH(2-) + (5-hydroxyindol-3-yl)acetate <=> (5-hydroxyindol-3-yl)acetaldehyde + H2O + NAD(+)  (intracellular)
   Genes: exaC or exaC

7. 5-hydroxyindoleacetaldehyde:oxygen oxidoreductase, EC 1.2.3.1
   H(+) + (5-hydroxyindol-3-yl)acetate + hydrogen peroxide <=> (5-hydroxyindol-3-yl)acetaldehyde + H2O + dioxygen  (intracellular)
   Genes: exaC or exaC

8. R02670, EC 1.11.1.21, 1.11.1.6
   2 H(+) + 2 hydrogen peroxide + 2 superoxide + Cinnavalininate <=> 2 3-hydroxyanthranilate + 4 dioxygen  (intracellular)
   Genes: PAGR_RS11435 or katE or katG

9. L-tryptophan indole-lyase (deaminating; pyruvate-forming), EC 4.1.99.1
   H2O + L-tryptophan zwitterion <=> NH4(+) + pyruvate + indole  (intracellular)
   Genes: tnaA

Genes: fadJ, fadB, PAGR_RS11435, katE, katG, PAGR_RS06610, sucA, tnaA, exaC

Subsystem: Tryptophan metabolism